One carbon pool by folate in Acinetobacter baumannii strain 470.3362
Subsystem of iCN718 strain model 470.3362, a genome-scale metabolic model of Acinetobacter baumannii strain 470.3362. It holds 9 reactions and 7 genes.

- 5,10-Methylenetetrahydrofolate + NADP+ ⇌ 5,10-Methenyltetrahydrofolate + NADPH in the cytosol. Methylenetetrahydrofolate dehydrogenase (NADP) (EC 1.5.1.5), encoded by ABAYE0812.
- H2O + 5,10-Methenyltetrahydrofolate → 10-Formyltetrahydrofolate + H+ in the cytosol. Methenyltetrahydrofolate cyclohydrolase (EC 1.5.1.15, 3.5.4.9), encoded by ABAYE0812.
- H2O + 5,10-Methenyltetrahydrofolate ⇌ 10-Formyltetrahydrofolate in the cytosol. Methenyltetrahydrofolate cyclohydrolase (EC 1.5.1.15, 3.5.4.9), encoded by ABAYE0812.
- 10-Formyltetrahydrofolate + H2O → Formate + H+ + 5,6,7,8-Tetrahydrofolate in the cytosol. Formyltetrahydrofolate deformylase (EC 3.5.1.10), encoded by ABAYE3322.
- 7,8-Dihydrofolate + H+ + NADPH ⇌ NADP+ + 5,6,7,8-Tetrahydrofolate in the cytosol. Dihydrofolate reductase (EC 1.5.1.3), encoded by ABAYE3315 or ABAYE3644.
- 2 H+ + 5,10-Methylenetetrahydrofolate + NADPH → 5-Methyltetrahydrofolate + NADP+ in the cytosol. 5 10 methylenetetrahydrofolatereductase  NADPH (EC 1.5.1.20), encoded by ABAYE1141 or ABAYE1792.
- 2 H+ + 5,10-Methylenetetrahydrofolate + NADH ⇌ 5-Methyltetrahydrofolate + NAD+ in the cytosol. 5,10-methylenetetrahydrofolate reductase (NADH) (EC 1.5.1.20), encoded by ABAYE1141 or ABAYE1792.
- DUMP C9H11N2O8P + 5,10-Methylenetetrahydrofolate → 7,8-Dihydrofolate + DTMP C10H13N2O8P in the cytosol. Thymidylate synthase (EC 2.1.1.45), encoded by ABAYE3314.
- 7,8-Dihydrofolate + H+ + NADH → NAD+ + 5,6,7,8-Tetrahydrofolate in the cytosol. Dihydrofolate reductase (NAD+) (EC 1.5.1.3), encoded by ABAYE3315 or ABAYE3644.

Genes: ABAYE3315, ABAYE3644, ABAYE0812, ABAYE1141, ABAYE1792, ABAYE3314, ABAYE3322